Cofactor and Prosthetic Group Biosynthesis in an organism or community that the file does not name
Subsystem of SRR9220393.asm1 (Gibbons-Lab/2021_microbiome_course_data), a genome-scale metabolic model of an organism or community that the file does not name. It holds 164 reactions and 187 genes.
The model file names no subsystems; reactions are grouped by the subsystem or pathway that their identifiers have in BiGG, VMH, KEGG or MetaCyc, so a group may be only a fragment of its pathway.

- 4-aminobenzoyl-glutamate + H2O <=> 4-Aminobenzoate + L-Glutamate in the cytosol. P-aminobenzoyl-glutamate hydrolase, encoded by k141_249_80 and k141_249_81.
- 4-Aminobenzoate + 6-hydroxymethyl-dihydropterin pyrophosphate => Dihydropteroate + Diphosphate in the cytosol. Dihydropteroate synthase (EC 2.5.1.15), encoded by k141_68_46. Rhea 19949, 19950; KEGG R03067; MetaNetX MNXR140085.
- ATP + Dihydropteroate + L-Glutamate => ADP + 7,8-Dihydrofolate + H+ + Phosphate in the cytosol. Dihydrofolate synthase (EC 6.3.2.12, 6.3.2.17), encoded by k141_101_130. Rhea 23584, 23585; KEGG R02237; MetaNetX MNXR140043.
- 7,8-Dihydrofolate + H+ + NADPH <=> NADP+ + 5,6,7,8-Tetrahydrofolate in the cytosol. Dihydrofolate reductase (EC 1.5.1.3), encoded by k141_127_6 or k141_218_47 or k141_239_23 or k141_259_63 or k141_68_46. Rhea 15009, 15010; KEGG R00939; MetaNetX MNXR97401.
- ATP + L-Cysteine + L-Glutamate => ADP + Gamma-L-Glutamyl-L-cysteine + H+ + Phosphate in the cytosol. Gamma-glutamylcysteine synthetase (EC 6.3.2.2), encoded by k141_61_32. Rhea 13285, 13286; KEGG R00894; MetaNetX MNXR100074.
- ATP + Gamma-L-Glutamyl-L-cysteine + Glycine => ADP + Reduced glutathione + H+ + Phosphate in the cytosol. Glutathione synthetase (EC 6.3.2.3), encoded by k141_9_20. Rhea 13557, 13558; KEGG R00497; MetaNetX MNXR100450.
- Formaldehyde + Reduced glutathione <=> Hydroxymethylglutathione in the cytosol. Formaldehyde glutathione ligase (spontaneous) (EC 4.4.1.22), spontaneous (no gene). Rhea 22488, 22489; KEGG R06982; MetaNetX MNXR99239.
- Hydroxymethylglutathione + NAD+ <=> S-Formylglutathione + H+ + NADH in the cytosol. Formaldehyde dehydrogenase (EC 1.1.1.284), encoded by k141_197_15. Rhea 19985, 19986; KEGG R06983; MetaNetX MNXR99237.
- S-Formylglutathione + H2O => Formate + Reduced glutathione + H+ in the cytosol. S-Formylglutathione hydralase (EC 3.1.2.12), encoded by k141_193_21 or k141_197_14. Rhea 14961, 14962; KEGG R00527; MetaNetX MNXR104357.
- Oxidized glutathione + H+ + NADPH <=> 2 Reduced glutathione + NADP+ in the cytosol. Glutathione oxidoreductase (EC 1.8.1.7), encoded by k141_130_175 or k141_256_53 or k141_4_69 or (k141_130_175 and k141_210_41). Rhea 11740, 11741; KEGG R00115; MetaNetX MNXR100098.
- ATP + L-Glutamate + TRNA (Glu) => AMP + L-Glutamyl-tRNA(Glu) + Diphosphate in the cytosol. Glutamyl-tRNA synthetase (EC 6.1.1.17, 6.1.1.24), encoded by k141_235_34 or k141_239_1. KEGG R05578; MetaNetX MNXR100295.
- L-Glutamyl-tRNA(Glu) + H+ + NADPH => L-Glutamate 1-semialdehyde + NADP+ + TRNA (Glu) in the cytosol. Glutamyl-tRNA reductase (EC 1.2.1.70), encoded by k141_90_7. KEGG R04109; MetaNetX MNXR100294.
- L-Glutamate 1-semialdehyde <=> 5-Amino-4-oxopentanoate in the cytosol. Glutamate-1-semialdehyde aminotransferase (EC 5.4.3.8), encoded by k141_25_21. Rhea 14265, 14266; KEGG R02272; MetaNetX MNXR99850.
- 2 5-Amino-4-oxopentanoate => 2 H2O + H+ + Porphobilinogen in the cytosol. Porphobilinogen synthase (EC 4.2.1.24), encoded by k141_197_24. Rhea 24064, 24065; KEGG R00036; MetaNetX MNXR103095.
- H2O + 4 Porphobilinogen => Hydroxymethylbilane + 4 Ammonium in the cytosol. Hydroxymethylbilane synthase (EC 2.5.1.61, 4.3.1.8), encoded by k141_81_38. Rhea 13185, 13186; KEGG R00084; MetaNetX MNXR100658.
- Hydroxymethylbilane => H2O + Uroporphyrinogen III in the cytosol. Uroporphyrinogen-III synthase (EC 4.2.1.75), encoded by k141_130_31 or k141_81_37. Rhea 18965, 18966; KEGG R03165; MetaNetX MNXR105139.
- 2 S-Adenosyl-L-methionine + Uroporphyrinogen III => 2 S-Adenosyl-L-homocysteine + Dihydrosirohydrochlorin + H+ in the cytosol. Uroporphyrinogen methyltransferase (EC 2.1.1.107), encoded by k141_130_31 or k141_81_36. Rhea 32459, 32460; KEGG R03194; MetaNetX MNXR105137.
- Dihydrosirohydrochlorin + NAD+ => H+ + NADH + Sirohydrochlorin in the cytosol. Sirohydrochlorin dehydrogenase (NAD) (EC 1.3.1.76), encoded by k141_130_31. Rhea 15613, 15614; KEGG R03947; MetaNetX MNXR104373.
- Fe2+ + Sirohydrochlorin => 3 H+ + Siroheme in the cytosol. Sirohydrochlorin ferrochelatase (EC 4.99.1.4), encoded by k141_130_31. Rhea 24360, 24361; KEGG R02864; MetaNetX MNXR104375.
- 4 H+ + Uroporphyrinogen III => 4 CO2 + Coproporphyrinogen III in the cytosol. Uroporphyrinogen decarboxylase (uroporphyrinogen III) (EC 4.1.1.37), encoded by k141_150_18. Rhea 19865, 19866; KEGG R03197; MetaNetX MNXR105140.
- Coproporphyrinogen III + 2 H+ + O2 => 2 CO2 + 2 H2O + Protoporphyrinogen IX in the cytosol. Coproporphyrinogen oxidase (O2 required) (EC 1.3.3.3), encoded by k141_239_33 or k141_9_28 or (k141_200_33 and k141_9_28). Rhea 18257, 18258; KEGG R03220; MetaNetX MNXR96880.
- 1.5 O2 + Protoporphyrinogen IX => 3 H2O + Protoporphyrin in the cytosol. Protoporphyrinogen oxidase (aerobic) (EC 1.3.3.4), encoded by k141_81_95 or k141_90_5. MetaNetX MNXR103128.
- Fe2+ + Protoporphyrin => 2 H+ + Protoheme in the cytosol. Ferrochelatase (EC 4.99.1.1), encoded by k141_199_116 or k141_239_28 or k141_244_5. Rhea 22584, 22585; KEGG R00310; MetaNetX MNXR99471.
- Farnesyl diphosphate + H2O + Protoheme => Heme O C49H56FeN4O5 + Diphosphate in the cytosol. Heme O synthase (EC 2.5.1.-), encoded by k141_220_16. Rhea 28070, 28071; KEGG R07411; MetaNetX MNXR100596.
- 3 Fumarate + Protoporphyrinogen IX => Protoporphyrin + 3 Succinate in the cytosol. Protoporphyrinogen oxidase (anaerobic) (EC 1.3.3.4), encoded by k141_81_95. MetaNetX MNXR103130.
- 2 S-Adenosyl-L-methionine + Coproporphyrinogen III => 2 CO2 + 2 5'-Deoxyadenosine + 2 L-Methionine + Protoporphyrinogen IX in the cytosol. Oxygen Independent coproporphyrinogen-III oxidase (EC 1.3.98.3, 1.3.99.22), encoded by k141_200_33 or k141_9_28. Rhea 15425, 15426; KEGG R06895; MetaNetX MNXR96881.
- 5'-Deoxyadenosine + H2O => 5'-deoxyribose + Adenine in the cytosol. 5'-deoxyadenosine nuclosidase, encoded by k141_25_26. Rhea 29859, 29860; MetaNetX MNXR95069.
- L-Glutamate + 2-Oxo-3-hydroxy-4-phosphobutanoate <=> 2-Oxoglutarate + O-Phospho-4-hydroxy-L-threonine in the cytosol. O-Phospho-4-hydroxy-L-threonine:2-oxoglutarate aminotransferase (EC 2.6.1.52), encoded by k141_42_2. Rhea 16573, 16574; KEGG R05085; MetaNetX MNXR102169.
- 2-Oxoglutarate + H+ + Thiamine diphosphate => CO2 + Succinate semialdehyde-thiamin diphosphate anion in the cytosol. 2-oxoglutarate decarboxylase (EC 4.1.1.71), encoded by k141_101_80. MetaNetX MNXR102244.
- Isochorismate + Succinate semialdehyde-thiamin diphosphate anion => 2-Succinyl-6-hydroxy-2,4-cyclohexadiene-1-carboxylate + Pyruvate + Thiamine diphosphate in the cytosol. 2-succinyl-6-hydroxy-2,4-cyclohexadiene 1-carboxylate synthase, encoded by k141_101_80. MetaNetX MNXR134497.
- 2-Succinyl-6-hydroxy-2,4-cyclohexadiene-1-carboxylate => H2O + O-Succinylbenzoate in the cytosol. O-succinylbenzoate-CoA synthase (EC 4.2.1.113), encoded by k141_101_41 or k141_101_77. Rhea 10196, 10197; KEGG R04031; MetaNetX MNXR108605.
- ATP + CoA + O-Succinylbenzoate => AMP + Diphosphate + O-Succinylbenzoyl-CoA in the cytosol. O-succinylbenzoate-CoA ligase (EC 6.2.1.26), encoded by k141_101_76 or k141_259_74. Rhea 17009, 17010; KEGG R04030; MetaNetX MNXR104612.
- H+ + O-Succinylbenzoyl-CoA => 1,4-dihydroxy-2-napthoyl-CoA + H2O in the cytosol. 1,4-dihydroxy-2-napthoyl-CoA synthase, encoded by k141_101_78. MetaNetX MNXR97412.
- 1,4-dihydroxy-2-napthoyl-CoA + H2O => CoA + 1,4-Dihydroxy-2-naphthoate + H+ in the cytosol. 1,4-dihydroxy-2-napthoyl-CoA thioesterase, encoded by k141_180_139 or k141_210_10. MetaNetX MNXR97413.
- 1,4-Dihydroxy-2-naphthoate + All-trans-Octaprenyl diphosphate => 2-Demethylmenaquinone 8 + CO2 + H+ + Diphosphate in the cytosol. 1,4-dihydroxy-2-naphthoate octaprenyltransferase, encoded by k141_217_16. MetaNetX MNXR97406.
- 2-Demethylmenaquinone 8 + S-Adenosyl-L-methionine => S-Adenosyl-L-homocysteine + H+ + Menaquinone 8 in the cytosol. S-adenosylmethione:2-demethylmenaquinone methyltransferase, encoded by k141_81_80. MetaNetX MNXR95823.
- L-Aspartate + Menaquinone 8 => H+ + Iminoaspartate + Menaquinol 8 in the cytosol. L-aspartate oxidase, encoded by k141_227_55. Rhea 29191, 29192; MetaNetX MNXR96092.
- Dihydroxyacetone phosphate + Iminoaspartate => 2 H2O + Phosphate + Quinolinate in the cytosol. Quinolinate synthase (EC 2.5.1.72), encoded by k141_180_132. Rhea 25888, 25889; KEGG R04292; MetaNetX MNXR103400.
- 2 H+ + 5-Phospho-alpha-D-ribose 1-diphosphate + Quinolinate => CO2 + Nicotinate D-ribonucleotide + Diphosphate in the cytosol. Nicotinate-nucleotide diphosphorylase (carboxylating) (EC 2.4.2.19), encoded by k141_259_5. Rhea 12733, 12734; KEGG R03348; MetaNetX MNXR101980.
- 1,4-Dihydroxy-2-naphthoate + H+ + All-trans-Octaprenyl diphosphate => 2-Demethylmenaquinol 8 + CO2 + Diphosphate in the cytosol. 1,4-dihydroxy-2-naphthoate octaprenyltransferase (EC 2.5.1.74), encoded by k141_4_34 or k141_61_85. Rhea 30099, 30100; MetaNetX MNXR97408.
- 2-Demethylmenaquinol 8 + S-Adenosyl-L-methionine => S-Adenosyl-L-homocysteine + H+ + Menaquinol 8 in the cytosol. S-adenosylmethione:2-demthylmenaquinole methyltransferase (menaquinone 8) (EC 2.1.1.163), encoded by k141_81_80. Rhea 30063, 30064; MetaNetX MNXR95819.
- O-Succinylbenzoyl-CoA => CoA + 1,4-Dihydroxy-2-naphthoate in the cytosol. Naphthoate synthase (EC 4.1.3.36), encoded by k141_101_78 or k141_259_75. Rhea 15525, 15526; KEGG R04150; MetaNetX MNXR102012.
- Glyceraldehyde 3-phosphate + H+ + Pyruvate => CO2 + 1-deoxy-D-xylulose 5-phosphate in the cytosol. 1-deoxy-D-xylulose 5-phosphate synthase (EC 2.2.1.7), encoded by k141_220_27. Rhea 12605, 12606; KEGG R05636; MetaNetX MNXR97831.
- 1-deoxy-D-xylulose 5-phosphate + H+ + NADPH => 2-C-methyl-D-erythritol 4-phosphate + NADP+ in the cytosol. 1-deoxy-D-xylulose reductoisomerase (EC 1.1.1.267), encoded by k141_25_38. Rhea 13717, 13718; KEGG R05688; MetaNetX MNXR97830.
- 2-C-methyl-D-erythritol 4-phosphate + CTP + H+ => 4-(cytidine 5'-diphospho)-2-C-methyl-D-erythritol + Diphosphate in the cytosol. 2-C-methyl-D-erythritol 4-phosphate cytidylyltransferase (EC 2.7.7.60), encoded by k141_61_92 or k141_61_93. Rhea 13429, 13430; KEGG R05633; MetaNetX MNXR96807.
- 4-(cytidine 5'-diphospho)-2-C-methyl-D-erythritol + ATP => 2-phospho-4-(cytidine 5'-diphospho)-2-C-methyl-D-erythritol + ADP + H+ in the cytosol. 4-(cytidine 5'-diphospho)-2-C-methyl-D-erythritol kinase (EC 2.7.1.148), encoded by k141_90_9. Rhea 18437, 18438; KEGG R05634; MetaNetX MNXR96558.
- 2-phospho-4-(cytidine 5'-diphospho)-2-C-methyl-D-erythritol => 2-C-methyl-D-erythritol 2,4-cyclodiphosphate + CMP in the cytosol. 2-C-methyl-D-erythritol 2,4-cyclodiphosphate synthase (EC 4.6.1.12), encoded by k141_61_92. Rhea 23864, 23865; KEGG R05637; MetaNetX MNXR101424.
- 2-C-methyl-D-erythritol 2,4-cyclodiphosphate + NADH => 1-hydroxy-2-methyl-2-(E)-butenyl 4-diphosphate + H2O + NAD+ in the cytosol. 2C-methyl-D-erythritol 2,4 cyclodiphosphate dehydratase, encoded by k141_124_62. MetaNetX MNXR101448.
- 1-hydroxy-2-methyl-2-(E)-butenyl 4-diphosphate + H+ + NADH => Dimethylallyl diphosphate + H2O + NAD+ in the cytosol. 1-hydroxy-2-methyl-2-(E)-butenyl 4-diphosphate reductase (dmpp) (EC 1.17.1.2), encoded by k141_14_3 or k141_259_82. MetaNetX MNXR97524.
- Dimethylallyl diphosphate + Isopentenyl diphosphate => Geranyl diphosphate + Diphosphate in the cytosol. Dimethylallyltranstransferase (EC 2.5.1.1), encoded by k141_220_26 or k141_68_36. Rhea 22408, 22409; KEGG R01658; MetaNetX MNXR97512.
- Geranyl diphosphate + Isopentenyl diphosphate => Farnesyl diphosphate + Diphosphate in the cytosol. Geranyltranstransferase (EC 2.5.1.10), encoded by k141_220_26 or k141_25_39 or k141_68_36. Rhea 19361, 19362; KEGG R02003; MetaNetX MNXR99634.
- Farnesyl diphosphate + 5 Isopentenyl diphosphate => All-trans-Octaprenyl diphosphate + 5 Diphosphate in the cytosol. Octaprenyl pyrophosphate synthase (EC 2.5.1.90), encoded by k141_68_36. Rhea 27798, 27799; KEGG R09248; MetaNetX MNXR102153.
- 4-Hydroxybenzoate + All-trans-Octaprenyl diphosphate => 3-Octaprenyl-4-hydroxybenzoate + Diphosphate in the cytosol. Hydroxybenzoate octaprenyltransferase (EC 2.5.1.39), encoded by k141_217_16. Rhea 27782, 27783; KEGG R05615; MetaNetX MNXR100566.
- 3-Octaprenyl-4-hydroxybenzoate + H+ => 2-Octaprenylphenol + CO2 in the cytosol. Octaprenyl-hydroxybenzoate decarboxylase (EC 4.1.1.98), encoded by k141_101_126 or k141_61_85 or k141_81_88 or (k141_101_126 and k141_81_88). Rhea 27778, 27779; KEGG R04986; MetaNetX MNXR102201.
- 2-Octaprenylphenol + 0.5 O2 => 2-Octaprenyl-6-hydroxyphenol in the cytosol. 2-Octaprenylphenol hydroxylase, encoded by k141_81_82. MetaNetX MNXR102203.
- 2-Octaprenylphenol + H+ + NADPH + O2 => 2-Octaprenyl-6-hydroxyphenol + H2O + NADP+ in the cytosol. 2-Octaprenylphenol hydroxylase (NADPH), encoded by k141_115_20.
- Farnesyl diphosphate + 8 Isopentenyl diphosphate + H+ => 8 Diphosphate + Undecaprenyl diphosphate in the cytosol. Undecaprenyl diphosphate synthase (EC 2.5.1.31), encoded by k141_25_39 or (k141_25_39 and k141_68_36). MetaNetX MNXR105043.
- Isopentenyl diphosphate <=> Dimethylallyl diphosphate in the cytosol. Isopentenyl-diphosphate D-isomerase (EC 5.3.3.2), encoded by k141_115_36 or k141_256_58. Rhea 23284, 23285; KEGG R01123; MetaNetX MNXR100796.
- 1-hydroxy-2-methyl-2-(E)-butenyl 4-diphosphate + H+ + NADH => H2O + Isopentenyl diphosphate + NAD+ in the cytosol. 1-hydroxy-2-methyl-2-(E)-butenyl 4-diphosphate reductase (ipdp) (EC 1.17.1.2), encoded by k141_14_3 or k141_259_82. MetaNetX MNXR100874.
- 1-deoxy-D-xylulose 5-phosphate + NAD+ + O-Phospho-4-hydroxy-L-threonine => CO2 + 2 H2O + H+ + NADH + Pyridoxine 5'-phosphate + Phosphate in the cytosol. Pyridoxine 5'-phosphate synthase, encoded by k141_259_57 or (k141_227_45 and k141_259_57). MetaNetX MNXR102439.
- O2 + Pyridoxine 5'-phosphate => Hydrogen peroxide + Pyridoxal 5'-phosphate in the cytosol. Pyridoxine 5'-phosphate oxidase (EC 1.4.3.5), encoded by k141_210_58. Rhea 15149, 15150; KEGG R00278; MetaNetX MNXR102438.
- D-Alanine + Pyridoxal 5'-phosphate => Pyridoxamine 5'-phosphate + Pyruvate in the cytosol. D-alanine transaminase, encoded by k141_180_6 or k141_227_32 or (k141_180_6 and k141_227_32). Rhea 28562, 28563; KEGG R01147; MetaNetX MNXR95697.
- H2O + O2 + Pyridoxamine 5'-phosphate => Hydrogen peroxide + Ammonium + Pyridoxal 5'-phosphate in the cytosol. Pyridoxamine 5'-phosphate oxidase (EC 1.4.3.5), encoded by k141_210_58. Rhea 15817, 15818; KEGG R00277; MetaNetX MNXR103355.
- L-Alanine + Pyridoxal 5'-phosphate => Pyridoxamine 5'-phosphate + Pyruvate in the cytosol. Alanine transaminase, encoded by k141_180_6 or k141_227_32 or (k141_180_6 and k141_227_32). Rhea 30023, 30024; MetaNetX MNXR95699.
- H2O + Pyridoxal 5'-phosphate => Phosphate + Pyridoxal in the cytosol. Pyridoxal 5-phosphate phosphatase (EC 3.1.3.74), encoded by k141_180_116 or k141_219_15 or k141_235_29 or k141_81_58. Rhea 20533, 20534; KEGG R00173; MetaNetX MNXR103368.
- ATP + Pyridoxal => ADP + H+ + Pyridoxal 5'-phosphate in the cytosol. Pyridoxal kinase (EC 2.7.1.35), encoded by k141_210_60 or k141_239_16. Rhea 10224, 10225; KEGG R00174; MetaNetX MNXR103361.
- H2O + Pyridoxine 5'-phosphate => Phosphate + Pyridoxine in the cytosol. Pyridoxine 5-phosphate phosphatase (EC 3.1.3.74), encoded by k141_180_116. Rhea 25112, 25113; KEGG R01911; MetaNetX MNXR102440.
- ATP + Pyridoxine => ADP + H+ + Pyridoxine 5'-phosphate in the cytosol. Pyridoxine kinase (EC 2.7.1.35), encoded by k141_210_60 or k141_239_16. Rhea 25108, 25109; KEGG R01909; MetaNetX MNXR103362.
- ATP + L-Cysteine + 1-deoxy-D-xylulose 5-phosphate + L-Tyrosine => 4-Hydroxy-benzyl alcohol + 4-Methyl-5-(2-phosphoethyl)-thiazole + L-Alanine + AMP + CO2 + H2O + H+ + Diphosphate in the cytosol. Thiazole phosphate synthesis, encoded by k141_150_11 or k141_180_53 or k141_210_16 or k141_220_30 or k141_227_9 or (k141_150_13 and k141_210_16) or (k141_150_13 and k141_220_24) or (k141_150_13 and k141_227_9) or (k141_180_53 and k141_210_16) or (k141_180_53 and k141_227_9) or (k141_150_11 and k141_220_24 and k141_227_9) or (k141_150_10 and k141_150_11 and k141_150_13 and k141_220_23 and k141_220_24) or (k141_150_10 and k141_150_11 and k141_150_13 and k141_220_24 and k141_227_9) or (k141_150_10 and k141_150_11 and k141_150_12 and k141_150_13 and k141_220_24 and k141_227_9). MetaNetX MNXR104858.
- 2-Methyl-4-amino-5-hydroxymethylpyrimidine diphosphate + 4-Methyl-5-(2-phosphoethyl)-thiazole + H+ => Diphosphate + Thiamin monophosphate in the cytosol. Thiamine-phosphate diphosphorylase (EC 2.5.1.3), encoded by k141_150_14 or k141_189_6. Rhea 22328, 22329; KEGG R03223; MetaNetX MNXR104908.
- ATP + Thiamin monophosphate => ADP + Thiamine diphosphate in the cytosol. Thiamine-phosphate kinase (EC 2.7.4.16), encoded by k141_220_24 or k141_220_30. Rhea 15913, 15914; KEGG R00617; MetaNetX MNXR104907.
- H2O + Thiamine diphosphate => H+ + Phosphate + Thiamin monophosphate in the cytosol. Thiamin pyrophosphatase (EC 3.6.1.-, 3.6.1.15), encoded by k141_199_10 or k141_9_27. Rhea 27998, 27999; KEGG R00615; MetaNetX MNXR104756.
- L-Alanine + H+ + Pimeloyl-CoA <=> 8-Amino-7-oxononanoate + CO2 + CoA in the cytosol. 8-amino-7-oxononanoate synthase (EC 2.3.1.47), encoded by k141_180_105 or k141_256_46 or (k141_180_105 and k141_256_46). Rhea 20712, 20713; KEGG R03210; MetaNetX MNXR95854.
- 8-Amino-7-oxononanoate + S-Adenosyl-L-methionine <=> S-Adenosyl-4-methylthio-2-oxobutanoate + 7,8-Diaminononanoate in the cytosol. Adenosylmethionine-8-amino-7-oxononanoate transaminase (EC 2.6.1.62), encoded by k141_180_107. Rhea 16861, 16862; KEGG R03231; MetaNetX MNXR95806.
- ATP + CO2 + 7,8-Diaminononanoate => ADP + Dethiobiotin + 3 H+ + Phosphate in the cytosol. Dethiobiotin synthase (EC 6.3.3.3), encoded by k141_127_19 or k141_180_103. Rhea 15805, 15806; KEGG R03182; MetaNetX MNXR97180.
- L-Cysteine + Dethiobiotin <=> L-Alanine + Biotin + 2 H+ in the cytosol. Biotin synthase (ala-L producing), encoded by k141_180_106. MetaNetX MNXR96341.
- Dethiobiotin + 2 Sulfur <=> Biotin + Hydrogen sulfide in the cytosol. Biotin synthase (EC 2.8.1.6), encoded by k141_180_106. MetaNetX MNXR138148.
- S-Adenosyl-L-methionine + Dethiobiotin + Sulfur => Biotin + 5'-Deoxyadenosine + H+ + L-Methionine in the cytosol. Biotin synthase (EC 2.8.1.6), encoded by k141_180_106. MetaNetX MNXR138149.
- 2 S-Adenosyl-L-methionine + Dethiobiotin + Sulfur => Biotin + 2 5'-Deoxyadenosine + 2 L-Methionine in the cytosol. DTBTST, encoded by k141_180_106.
- 2-Oxoglutarate + H+ + Isochorismate => 2-succinyl-5-enolpyruvyl-6-hydroxy-3-cyclohexene-1-carboxylate + CO2 in the cytosol. 2-succinyl-5-enolpyruvyl-6-hydroxy-3-cyclohexene-1-carboxylate synthase (EC 2.2.1.9), encoded by k141_101_80. Rhea 25593, 25594; KEGG R08165; MetaNetX MNXR104329.
- 2-succinyl-5-enolpyruvyl-6-hydroxy-3-cyclohexene-1-carboxylate => 2-Succinyl-6-hydroxy-2,4-cyclohexadiene-1-carboxylate + Pyruvate in the cytosol. 2-succinyl-6-hydroxy-2,4-cyclohexadiene 1-carboxylate synthase (EC 4.2.99.20), encoded by k141_101_79 or k141_101_80. Rhea 25597, 25598; KEGG R08166; MetaNetX MNXR111742.
- H2O + O-Phospho-4-hydroxy-L-threonine => 4-Hydroxy-L-threonine + Phosphate in the cytosol. 4-Hydroxy-L-threonine synthase (EC 4.2.3.1), encoded by k141_138_6. Rhea 30659, 30660; KEGG R05086; MetaNetX MNXR95024.
- 4-Hydroxy-L-threonine + ATP => ADP + H+ + O-Phospho-4-hydroxy-L-threonine in the cytosol. 4-Hydroxy-L-threonine kinase (EC 2.7.1), encoded by k141_138_7. Rhea 28787, 28788; MetaNetX MNXR95023.
- Chorismate + L-Glutamine => 4-amino-4-deoxychorismate + L-Glutamate in the cytosol. 4-amino-4-deoxychorismate synthase (EC 2.6.1.85), encoded by k141_102_119 or k141_130_23 or (k141_102_119 and k141_130_23). Rhea 11672, 11673; KEGG R01716; MetaNetX MNXR95440.
- 4-amino-4-deoxychorismate => 4-Aminobenzoate + H+ + Pyruvate in the cytosol. 4-aminobenzoate synthase (EC 4.1.3.38), encoded by k141_102_119 or k141_130_23 or k141_199_48 or k141_199_49 or k141_217_15. Rhea 16201, 16202; KEGG R05553; MetaNetX MNXR95436.
- Adenosyl cobinamide + ATP => Adenosyl cobinamide phosphate + ADP + H+ in the cytosol. Adenosyl cobinamide kinase (EC 2.7.1.156), encoded by k141_10_2 or k141_199_39. KEGG R05221; MetaNetX MNXR95465.
- 5-amino-1-(5-phospho-D-ribosyl)imidazole + H2O + NAD+ => 4-Amino-2-methyl-5-phosphomethylpyrimidine + 2 Formate + 3 H+ + NADH in the cytosol. 4-amino-2-methyl-5-phosphomethylpyrimidine synthetase, encoded by k141_150_15. MetaNetX MNXR142626.
- 4-Amino-2-methyl-5-phosphomethylpyrimidine + ATP => 2-Methyl-4-amino-5-hydroxymethylpyrimidine diphosphate + ADP in the cytosol. Phosphomethylpyrimidine kinase (EC 2.7.4.7), encoded by k141_189_6. MetaNetX MNXR143305.
- 2-Methyl-4-amino-5-hydroxymethylpyrimidine diphosphate + H2O => 4-Amino-2-methyl-5-phosphomethylpyrimidine + H+ + Phosphate in the cytosol. 2-Methyl-4-amino-5-hydroxymethylpyrimidine diphosphatase, encoded by k141_199_10 or k141_219_15. MetaNetX MNXR142616.
- L-Aspartate + H+ => Beta-Alanine + CO2 in the cytosol. Aspartate 1-decarboxylase (EC 4.1.1.11, 4.1.1.15), encoded by k141_104_5 or k141_208_6. Rhea 19497, 19498; KEGG R00489; MetaNetX MNXR96077.
- Beta-Alanine + ATP + (R)-Pantoate => AMP + H+ + (R)-Pantothenate + Diphosphate in the cytosol. Pantothenate synthase (EC 6.3.2.1), encoded by k141_208_3. Rhea 10912, 10913; KEGG R02473; MetaNetX MNXR102345.
- ATP + (R)-Pantothenate => D-4'-Phosphopantothenate + ADP + H+ in the cytosol. Pantothenate kinase (EC 2.7.1.33), encoded by k141_129_3. Rhea 16373, 16374; KEGG R03018; MetaNetX MNXR103050.
- D-4'-Phosphopantothenate + CTP + L-Cysteine => N-((R)-4-Phosphopantothenoyl)-L-cysteine + CMP + H+ + Diphosphate in the cytosol. Phosphopantothenate-cysteine ligase (EC 6.3.2.5), encoded by k141_256_27. Rhea 19397, 19398; KEGG R04231; MetaNetX MNXR103119.
- N-((R)-4-Phosphopantothenoyl)-L-cysteine + H+ => CO2 + Pantetheine 4'-phosphate in the cytosol. Phosphopantothenoylcysteine decarboxylase (EC 4.1.1.36), encoded by k141_256_27. Rhea 16793, 16794; KEGG R03269; MetaNetX MNXR103098.
- ATP + H+ + Pantetheine 4'-phosphate => Dephospho-CoA + Diphosphate in the cytosol. Pantetheine-phosphate adenylyltransferase (EC 2.7.7.3), encoded by k141_256_32. Rhea 19801, 19802; KEGG R03035; MetaNetX MNXR95892.
- ATP + Dephospho-CoA => ADP + CoA + H+ in the cytosol. Dephospho-CoA kinase (EC 2.7.1.24), encoded by k141_259_10. Rhea 18245, 18246; KEGG R00130; MetaNetX MNXR97762.
- L-Aspartate + Ubiquinone-8 => H+ + Iminoaspartate + Ubiquinol-8 in the cytosol. L-aspartate oxidase, encoded by k141_227_55. Rhea 28683, 28684; MetaNetX MNXR96091.
- L-Aspartate + Fumarate => H+ + Iminoaspartate + Succinate in the cytosol. L-aspartate oxidase (EC 1.5.99), encoded by k141_227_55. Rhea 30043, 30044; MetaNetX MNXR96093.
- L-Aspartate + O2 => Hydrogen peroxide + H+ + Iminoaspartate in the cytosol. L-aspartate oxidase (EC 1.4.3.16), encoded by k141_227_55. Rhea 25876, 25877; KEGG R00481; MetaNetX MNXR96094.
- ATP + CoA + Pimelate => AMP + Pimeloyl-CoA + Diphosphate in the cytosol. 6-carboxyhexanoate-CoA ligase (EC 6.2.1.14), no gene assigned. Rhea 14781, 14782; KEGG R03209; MetaNetX MNXR96667.
- Chorismate => 4-Hydroxybenzoate + Pyruvate in the cytosol. Chorismate pyruvate lyase (EC 4.1.3.40), encoded by k141_199_49 or k141_217_15. Rhea 16505, 16506; KEGG R01302; MetaNetX MNXR96711.
- ATP + Cob-I-yrinate-a-c-diamide + H+ <=> Adenosyl-cobyrinate-a-c-diamide + Inorganic triphosphate in the cytosol. Cob I yrinate a c diamide adenosyltransferase 1, encoded by k141_106_8 or k141_249_14. MetaNetX MNXR96816.
- ATP + Cob-I-yrinate-a-c-diamide + H2O => Adenosyl-cobyrinate-a-c-diamide + Phosphate + Diphosphate in the cytosol. Cob I yrinate a c diamide adenosyltransferase 2, encoded by k141_239_47. MetaNetX MNXR96817.
- D-Ribulose 5-phosphate => 3,4-dihydroxy-2-butanone 4-phosphate + Formate in the cytosol. 3,4-Dihydroxy-2-butanone-4-phosphate synthase (EC 4.1.99.12), encoded by k141_249_23 or k141_50_32. KEGG R07281; MetaNetX MNXR97178.
- 4-(1-D-Ribitylamino)-5-aminouracil + 3,4-dihydroxy-2-butanone 4-phosphate => 6,7-Dimethyl-8-(1-D-ribityl)lumazine + 2 H2O + Phosphate in the cytosol. Riboflavin synthase (EC 2.5.1.78, 2.5.1.9), encoded by k141_210_32 or k141_220_32 or (k141_210_32 and k141_220_32). KEGG R04457; MetaNetX MNXR97501.
- 2 6,7-Dimethyl-8-(1-D-ribityl)lumazine => 4-(1-D-Ribitylamino)-5-aminouracil + Riboflavin C17H20N4O6 in the cytosol. Riboflavin synthase (EC 2.5.1.9), encoded by k141_210_32 or k141_220_32 or (k141_210_32 and k141_220_32). Rhea 20772, 20773; KEGG R00066; MetaNetX MNXR103430.
- H+ + NADPH + Riboflavin C17H20N4O6 => NADP+ + Reduced riboflavin in the cytosol. Flavin reductase (EC 1.5.1.30, 1.5.1.41), encoded by k141_81_89 or (k141_61_110 and k141_61_111). Rhea 19377, 19378; KEGG R05707; MetaNetX MNXR99601.
- H+ + NADH + Riboflavin C17H20N4O6 => NAD+ + Reduced riboflavin in the cytosol. Flavin reductase (NAD) (EC 1.5.1.36, 1.5.1.41), encoded by k141_81_89. Rhea 31455, 31456; KEGG R09750; MetaNetX MNXR99602.
- ATP + Riboflavin C17H20N4O6 => ADP + FMN C17H19N4O9P + H+ in the cytosol. Riboflavin kinase (EC 2.7.1.26), encoded by k141_259_86. Rhea 14357, 14358; KEGG R00549; MetaNetX MNXR103429.
- ATP + FMN C17H19N4O9P + H+ => FAD + Diphosphate in the cytosol. FMN adenylyltransferase (EC 2.7.7.2), encoded by k141_259_86. Rhea 17237, 17238; KEGG R00161; MetaNetX MNXR95501.
- FMN C17H19N4O9P + H+ + NADH => Reduced FMN + NAD+ in the cytosol. FMN reductase (EC 1.5.1.-, 1.5.1.36, 1.5.1.39, 1.5.1.41, 1.5.1.42), encoded by k141_14_29 or k141_4_26 or k141_81_89. Rhea 21620, 21621; KEGG R05705; MetaNetX MNXR99607.
- FMN C17H19N4O9P + H+ + NADPH => Reduced FMN + NADP+ in the cytosol. FMN reductase (EC 1.5.1.-, 1.5.1.38, 1.5.1.39), encoded by k141_14_29 or k141_81_89 or (k141_61_110 and k141_61_111). Rhea 21624, 21625; KEGG R05706; MetaNetX MNXR99597.
- 2,3-dihydroxybenzoylserine + H2O => 2,3-Dihydroxybenzoate + L-Serine in the cytosol. 2 3 dihydroxybenzoylserine hydrolase, no gene assigned. MetaNetX MNXR97370.
- 2,3-Dihydro-2,3-dihydroxybenzoate + NAD+ <=> 2,3-Dihydroxybenzoate + H+ + NADH in the cytosol. 2,3-dihydro-2,3-dihydroxybenzoate dehydrogenase (EC 1.3.1.28), encoded by k141_176_32 or k141_199_52. Rhea 23824, 23825; KEGG R01505; MetaNetX MNXR97368.
- 2,3-Dihydroxybenzoate + ATP + H+ => (2,3-Dihydroxybenzoyl)adenylate + Diphosphate in the cytosol. 2,3-dihydroxybenzoate adenylate synthase (EC 2.7.7.58), encoded by k141_176_34. Rhea 20229, 20230; KEGG R01504; MetaNetX MNXR97369.
- 3 (2,3-Dihydroxybenzoyl)adenylate + 3 L-seryl-AMP => 6 AMP + Enterochelin + 10 H+ in the cytosol. Enterochelin synthase, encoded by k141_176_46. Rhea 28566, 28567; MetaNetX MNXR97933.
- ATP + H+ + L-Serine <=> Diphosphate + L-seryl-AMP in the cytosol. (L-seryl)adenylate synthase, encoded by k141_176_42. Rhea 28570, 28571; MetaNetX MNXR104332.
- Dihydromonapterin + H+ + NADPH => NADP+ + Tetrahydromonapterin in the cytosol. Dihydromonapterin reductase, encoded by k141_127_6. MetaNetX MNXR97405.
- ATP + 1-deoxy-D-xylulose => ADP + 1-deoxy-D-xylulose 5-phosphate + H+ in the cytosol. 1-Deoxy-D-xylulose kinase (EC 2.7.1), encoded by k141_213_36. Rhea 27990, 27991; MetaNetX MNXR97832.
- D-Erythrose 4-phosphate + H2O + NAD+ <=> 4-Phospho-D-erythronate + 2 H+ + NADH in the cytosol. Erythrose 4-phosphate dehydrogenase (EC 1.2.1.72), encoded by k141_102_87 or k141_198_5. Rhea 12056, 12057; KEGG R01825; MetaNetX MNXR97842.
- 4-Phospho-D-erythronate + NAD+ <=> H+ + NADH + 2-Oxo-3-hydroxy-4-phosphobutanoate in the cytosol. Erythronate 4-phosphate (4per) dehydrogenase (EC 1.1.1.290), encoded by k141_101_135 or k141_115_14. Rhea 18829, 18830; KEGG R04210; MetaNetX MNXR102495.
- FAD + H+ + NADH => FADH2 + NAD+ in the cytosol. FAD reductase (EC 1.5.1.36, 1.5.1.37, 1.5.1.45), encoded by k141_81_89. Rhea 30147, 30148; KEGG R09748; MetaNetX MNXR99215.
- FAD + H+ + NADPH => FADH2 + NADP+ in the cytosol. FAD reductase (EC 1.5.1.30, 1.5.1.45), encoded by k141_61_110 and k141_61_111. Rhea 30151, 30152; KEGG R09520; MetaNetX MNXR99216.
- ATP + GDP => AMP + H+ + Guanosine 3',5'-bis(diphosphate) in the cytosol. GDP diphosphokinase (EC 2.7.6.5), encoded by k141_218_92 or k141_256_15. Rhea 28098, 28099; MetaNetX MNXR100088.
- H2O + Guanosine 3',5'-bis(diphosphate) => GDP + Diphosphate in the cytosol. Guanosine-3',5'-bis(diphosphate) 3'-diphosphatase (EC 3.1.7.2), encoded by k141_218_95 or k141_256_15. Rhea 14253, 14254; KEGG R00336; MetaNetX MNXR103109.
- Reduced glutathione + H2O => Cys Gly + L-Glutamate in the periplasm. Glutathione hydralase (periplasmic) (EC 3.4.19.13), encoded by k141_130_105. Rhea 28807, 28808; KEGG R00494; MetaNetX MNXR100136.
- GTP + H2O => 2-Amino-4-hydroxy-6-(erythro-1,2,3-trihydroxypropyl)dihydropteridine triphosphate + Formate + H+ in the cytosol. GTP cyclohydrolase I (EC 3.5.4.16), encoded by k141_193_20 or k141_25_9. Rhea 17473, 17474; KEGG R00424; MetaNetX MNXR100453.
- 2-Amino-4-hydroxy-6-(erythro-1,2,3-trihydroxypropyl)dihydropteridine triphosphate + H2O => Dihydroneopterin monophosphate + H+ + Diphosphate in the cytosol. Dihydroneopterin triphosphate pyrophosphatase (EC 3.6.1.67), encoded by k141_102_173 or k141_102_68 or k141_218_44 or k141_243_33 or k141_259_13 or k141_81_54. Rhea 25302, 25303; KEGG R04638; MetaNetX MNXR97680.
- Dihydroneopterin monophosphate + H2O => Dihydroneopterin + Phosphate in the cytosol. Dihydroneopterin monophosphate dephosphorylase (EC 3.6.1.-), encoded by k141_102_173 or k141_197_35 or k141_218_44 or k141_243_33 or k141_81_54. Rhea 25306, 25307; KEGG R04621; MetaNetX MNXR126238.
- Dihydroneopterin <=> 6-hydroxymethyl dihydropterin + Glycolaldehyde in the cytosol. Dihydroneopterin aldolase reversible (EC 4.1.2.25), encoded by k141_4_52 or k141_50_21. Rhea 10540, 10541; KEGG R03504; MetaNetX MNXR125603.
- 6-hydroxymethyl dihydropterin + ATP => 6-hydroxymethyl-dihydropterin pyrophosphate + AMP + H+ in the cytosol. 6-hydroxymethyl-dihydropterin pyrophosphokinase (EC 2.7.6.3), encoded by k141_25_9 or k141_68_46. Rhea 11412, 11413; KEGG R03503; MetaNetX MNXR100694.
- GTP + 3 H2O => 2,5-Diamino-6-(ribosylamino)-4-(3H)-pyrimidinone 5'-phosphate + Formate + 2 H+ + Diphosphate in the cytosol. GTP cyclohydrolase II (25drapp) (EC 3.5.4.25), encoded by k141_249_23 or k141_50_32. Rhea 23704, 23705; KEGG R00425; MetaNetX MNXR100455.
- 2,5-Diamino-6-(ribosylamino)-4-(3H)-pyrimidinone 5'-phosphate + H2O + H+ => 5-Amino-6-(5'-phosphoribosylamino)uracil + Ammonium in the cytosol. Diaminohydroxyphosphoribosylaminopryrimidine deaminase (25drapp) (EC 3.5.4.26), encoded by k141_220_33. Rhea 21868, 21869; KEGG R03459; MetaNetX MNXR97435.
- 5-Amino-6-(5'-phosphoribosylamino)uracil + H+ + NADPH => 5-Amino-6-(5'-phosphoribitylamino)uracil + NADP+ in the cytosol. 5-amino-6-(5-phosphoribosylamino)uracil reductase (EC 1.1.1.193), encoded by k141_220_33. Rhea 17845, 17846; KEGG R03458; MetaNetX MNXR95898.
- 5-Amino-6-(5'-phosphoribitylamino)uracil + H2O => 4-(1-D-Ribitylamino)-5-aminouracil + Phosphate in the cytosol. Pyrimidine phosphatase (EC 3.1.3.-, 3.1.3.104), encoded by k141_180_33 or k141_220_32 or k141_37_12 or k141_81_46. Rhea 25197, 25198; KEGG R07280; MetaNetX MNXR96145.
- ATP + GTP => AMP + Guanosine 3'-diphosphate 5'-triphosphate + H+ in the cytosol. GTP diphosphokinase (EC 2.7.6.5), encoded by k141_218_92 or k141_256_15. Rhea 22088, 22089; KEGG R00429; MetaNetX MNXR100457.
- Guanosine 3'-diphosphate 5'-triphosphate + H2O => GTP + Diphosphate in the cytosol. Guanosine 3'-diphosphate 5'-triphosphate 3'-diphosphatase (EC 3.1.7.2), encoded by k141_218_95 or k141_256_15. Rhea 33055, 33056; MetaNetX MNXR100094.
- Guanosine 3'-diphosphate 5'-triphosphate + H2O => H+ + Phosphate + Guanosine 3',5'-bis(diphosphate) in the cytosol. Guanosine-5'-triphosphate,3'-diphosphate diphosphatase (EC 3.6.1.11, 3.6.1.40), encoded by k141_124_45 or k141_81_14. Rhea 13073, 13074; KEGG R03409; MetaNetX MNXR100099.
- 4-Methyl-5-(2-hydroxyethyl)-thiazole + ATP => 4-Methyl-5-(2-phosphoethyl)-thiazole + ADP + H+ in the cytosol. Hydroxyethylthiazole kinase (EC 2.7.1.50), encoded by k141_189_7 or k141_220_23. Rhea 24212, 24213; KEGG R04448; MetaNetX MNXR100611.
- 4-Amino-5-hydroxymethyl-2-methylpyrimidine + ATP => 4-Amino-2-methyl-5-phosphomethylpyrimidine + ADP + H+ in the cytosol. Hydroxymethylpyrimidine kinase (ATP) (EC 2.7.1.49), encoded by k141_189_6 or k141_210_60 or k141_239_11 or k141_239_16. MetaNetX MNXR143164.
- Chorismate <=> Isochorismate in the cytosol. Isochorismate synthase (EC 5.4.4.2), encoded by k141_101_81 or k141_176_35. Rhea 18985, 18986; KEGG R01717; MetaNetX MNXR100784.
- H2O + Isochorismate => 2,3-Dihydro-2,3-dihydroxybenzoate + Pyruvate in the cytosol. Isochorismatase (EC 3.3.2.1), encoded by k141_176_33. Rhea 11112, 11113; KEGG R03037; MetaNetX MNXR100785.
- ATP + Lipoate + H+ => Lipoyl-AMP + Diphosphate in the cytosol. Lipoate-ATP adenylate transferase (EC 2.7.7.63, 6.3.1.20), encoded by k141_138_26. Rhea 12913, 12914; KEGG R07770; MetaNetX MNXR101081.
- Lipoyl-AMP => AMP + Lipoate (protein bound) in the cytosol. Lipoyl-adenylate protein ligase, encoded by k141_138_26. MetaNetX MNXR101080.
- 3-Methyl-2-oxobutanoate + H2O + 5,10-Methylenetetrahydrofolate => 2-Dehydropantoate + 5,6,7,8-Tetrahydrofolate in the cytosol. 3-methyl-2-oxobutanoate hydroxymethyltransferase (EC 2.1.2.11), encoded by k141_208_2. Rhea 11824, 11825; KEGG R01226; MetaNetX MNXR101702.
- 2-Dehydropantoate + H+ + NADPH => NADP+ + (R)-Pantoate in the cytosol. 2-dehydropantoate 2-reductase (EC 1.1.1.169), encoded by k141_220_22 or k141_81_10. Rhea 16233, 16234; KEGG R02472; MetaNetX MNXR97779.
- H2O + NAD+ => AMP + 2 H+ + NMN in the cytosol. NAD diphosphatase (EC 3.6.1.22, 3.6.1.9), encoded by k141_150_17 or k141_239_9. Rhea 11800, 11801; KEGG R00103; MetaNetX MNXR101861.
- ATP + H+ + NMN => NAD+ + Diphosphate in the cytosol. Nicotinamide-nucleotide adenylyltransferase (EC 2.7.7.1, 2.7.7.18), encoded by k141_138_22 or k141_235_10. Rhea 21360, 21361; KEGG R00137; MetaNetX MNXR95841.
- H2O + NMN => Ammonium + Nicotinate D-ribonucleotide in the cytosol. Nicotinamide-nucleotide amidase (EC 3.5.1.42), encoded by k141_61_39. Rhea 12400, 12401; KEGG R02322; MetaNetX MNXR101969.
- H2O + NMN => H+ + Nicotinamide + Alpha-D-Ribose 5-phosphate in the cytosol. NMN nucleosidase (EC 3.2.2.14), encoded by k141_235_15. MetaNetX MNXR101971.
- H2O + Nicotinamide => Nicotinate + Ammonium in the cytosol. Nicotinamidase (EC 3.5.1.19), encoded by k141_102_76 or k141_81_69. Rhea 14545, 14546; KEGG R01268; MetaNetX MNXR101977.
- ATP + H2O + Nicotinate + 5-Phospho-alpha-D-ribose 1-diphosphate => ADP + Nicotinate D-ribonucleotide + Phosphate + Diphosphate in the cytosol. Nicotinic acid mononucleotide pyrophosphorylase (EC 6.3.4.21), encoded by k141_14_23. Rhea 36163, 36164; KEGG R01724; MetaNetX MNXR101909.
- ATP + NAD+ => ADP + H+ + NADP+ in the cytosol. NAD kinase (EC 2.7.1.23), encoded by k141_69_57. Rhea 18629, 18630; KEGG R00104; MetaNetX MNXR101882.
- H2O + NAD+ => ADPribose + H+ + Nicotinamide in the cytosol. NAD nucleosidase (EC 3.2.2.5, 3.2.2.6, 3.5.1.-), no gene assigned. Rhea 16301, 16302; KEGG R00102; MetaNetX MNXR101888.
- ATP + Deamino-NAD+ + Ammonium => AMP + H+ + NAD+ + Diphosphate in the cytosol. NAD synthase (nh3) (EC 6.3.1.5, 6.3.5.1), encoded by k141_102_48. Rhea 21188, 21189; KEGG R00189; MetaNetX MNXR101897.
- H2O + NMN => Phosphate + N Ribosylnicotinamide in the extracellular space. Nmn hydrolysis (EC 3.1.3.-, 3.1.3.5), encoded by k141_61_112. Rhea 30815, 30816; KEGG R02323; MetaNetX MNXR101970.
- ATP + Pyridoxamine => ADP + H+ + Pyridoxamine 5'-phosphate in the cytosol. Pyridoxamine kinase (EC 2.7.1.35), encoded by k141_210_60 or k141_239_16. Rhea 25104, 25105; KEGG R02493; MetaNetX MNXR103357.
- ATP + N Ribosylnicotinamide => ADP + H+ + NMN in the cytosol. Ribosylnicotinamide kinase (EC 2.7.1.22), encoded by k141_138_22. Rhea 14017, 14018; KEGG R02324; MetaNetX MNXR104069.
- H+ + L-Threonine O-3-phosphate => D-1-Aminopropan-2-ol O-phosphate + CO2 in the cytosol. L threonine phosphate decarboxylase (EC 4.1.1.81), encoded by k141_174_70. Rhea 11492, 11493; KEGG R06530; MetaNetX MNXR104843.
- ATP + Thiamin => ADP + H+ + Thiamin monophosphate in the cytosol. Thiamine kinase (EC 2.7.1.89), encoded by k141_199_39. MetaNetX MNXR138875.
- S-Adenosyl-L-methionine + NADPH + L-Tyrosine => P-Cresol + 5'-Deoxyadenosine + Dehydroglycine + H+ + L-Methionine + NADP+ in the cytosol. Tyrosine lyase (EC 4.1.99.19), encoded by k141_150_11. Rhea 26361, 26362; MetaNetX MNXR104993.
- FADH2 + 2 Iron (Fe3+) => FAD + 2 Fe2+ + 2 H+ in the cytosol. Fe(III) reduction, encoded by k141_81_89. Rhea 30155, 30156; MetaNetX MNXR99524.
- [3Fe-4S] damaged iron-sulfur cluster + Fe2+ => [4Fe-4S] iron-sulfur cluster in the cytosol. Iron-sulfur cluster repair, encoded by k141_18_13. MetaNetX MNXR99587.
- 2 [4Fe-4S] iron-sulfur cluster + 2 H+ + 2 Nitric oxide => 2 [3Fe-4S] damaged iron-sulfur cluster + 2 Iron (Fe3+) + H2O + Nitrous oxide in the cytosol. Iron-sulfur cluster damage (nitrous oxide, spontaneous), spontaneous (no gene). MetaNetX MNXR99586.